One subsystem of Gut microbiome atlas model msp_0409, a genome-scale metabolic model of Pyramidobacter piscolens (metagenomic species pangenome msp_0409): 3 reactions.
The model file names no subsystems; reactions are grouped by the subsystem or pathway that their identifiers have in BiGG, VMH, KEGG or MetaCyc, so a group may be only a fragment of its pathway.

1. cis-Aconitate carboxy-lyase, EC 4.1.1.6
   H+ + cis-Aconitate => CO2 + Itaconate  (cytosol)

2. Succinyl-CoA:citramalate CoA-transferase, EC 2.8.3.7
   Succinyl-CoA + Itaconate <=> Succinate + Itaconyl-CoA  (cytosol)

3. Succinyl-CoA:citramalate CoA-transferase, EC 2.8.3.7
   Succinyl-CoA + S-Citramalate <=> Succinate + L-Citramalyl-CoA  (cytosol)

Subsystem: C5-Branched dibasic acid metabolism